# Cardiolipin Biosynthesis CL(i-14:0/a-13:0/i-20:0/i-21:0)[rac] (SMP0358824)

Organism: Homo sapiens
Category: Metabolite Pathway / Metabolic

## Summary
Cardiolipin (CL) is an important component of the inner mitochondrial membrane where it constitutes about 20% of the total lipid composition. It is essential for the optimal function of numerous enzymes that are involved in mitochondrial energy metabolism (Wikipedia). Cardiolipin biosynthesis occurs mainly in the mitochondria, but there also exists an alternative synthesis route for CDP-diacylglycerol that takes place in the endoplasmic reticulum. This second route may supplement this pathway. All membrane-localized enzymes are coloured dark green in the image. First, dihydroxyacetone phosphate (or glycerone phosphate) from glycolysis is used by the cytosolic enzyme glycerol-3-phosphate dehydrogenase [NAD(+)] to synthesize sn-glycerol 3-phosphate. Second, the mitochondrial outer membrane enzyme glycerol-3-phosphate acyltransferase esterifies an acyl-group to the sn-1 position of sn-glycerol 3-phosphate to form 1-acyl-sn-glycerol 3-phosphate (lysophosphatidic acid or LPA). Third, the enzyme 1-acyl-sn-glycerol-3-phosphate acyltransferase converts LPA into phosphatidic acid (PA or 1,2-diacyl-sn-glycerol 3-phosphate) by esterifying an acyl-group to the sn-2 position of the glycerol backbone. PA is then transferred to the inner mitochondrial membrane to continue cardiolipin synthesis. Fourth, magnesium-dependent phosphatidate cytidylyltransferase catalyzes the conversion of PA into CDP-diacylglycerol. Fifth, CDP-diacylglycerol--glycerol-3-phosphate 3-phosphatidyltransferase synthesizes phosphatidylglycerophosphate (PGP). Sixth, phosphatidylglycerophosphatase and protein-tyrosine phosphatase dephosphorylates PGP to form phosphatidylglycerol (PG). Last, cardiolipin synthase catalyzes the synthesis of cardiolipin by transferring a phosphatidyl group from a second CDP-diacylglycerol to PG. It requires a divalent metal cation cofactor.

## Reactions among these elements
1. Dihydroxyacetone phosphate + NADH => Glycerol 3-phosphate + NAD; catalyst: Glycerol-3-phosphate dehydrogenase [NAD(+)], cytoplasmic (GPD1)
2. Isotetradecanoyl-CoA + Glycerol 3-phosphate => Coenzyme A + LysoPA(i-14:0/0:0); catalyst: Glycerol-3-phosphate acyltransferase (GPAM)
3. LysoPA(i-14:0/0:0) + Anteisotridecanoyl-CoA => PA(i-14:0/a-13:0) + Coenzyme A; catalyst: 1-Acyl-sn-glycerol-3-phosphate acyltransferase epsilon (AGPAT5)
4. Cytidine triphosphate + PA(i-14:0/a-13:0) => Pyrophosphate + CDP-DG(i-14:0/a-13:0); catalyst: Phosphatidate cytidylyltransferase 2 (CDS2)
5. CDP-DG(i-14:0/a-13:0) + Glycerol 3-phosphate => PGP(i-14:0/a-13:0) + Cytidine monophosphate; catalyst: CDP-diacylglycerol--glycerol-3-phosphate 3-phosphatidyltransferase, mitochondrial (PGS1)

## Proteins
Glycerol-3-phosphate dehydrogenase [NAD(+)], cytoplasmic (GPD1, P21695); 1-Acyl-sn-glycerol-3-phosphate acyltransferase epsilon (AGPAT5, Q9NUQ2); Phosphatidate cytidylyltransferase 2 (CDS2, O95674); CDP-diacylglycerol--glycerol-3-phosphate 3-phosphatidyltransferase, mitochondrial (PGS1, Q32NB8); Phosphatidylglycerophosphatase and protein-tyrosine phosphatase 1 (PTPMT1, Q8WUK0); Cardiolipin synthase (CRLS1, Q9UJA2); Glycerol-3-phosphate acyltransferase

## Genes in the diagram
GPAM

## Metabolites
Anteisotridecanoyl-CoA; CDP-DG(i-14:0/a-13:0); CDP-DG(i-20:0/i-21:0); Coenzyme A; Cytidine monophosphate; Cytidine triphosphate; Dihydroxyacetone phosphate; Glycerol 3-phosphate; Hydrogen Ion; Isotetradecanoyl-CoA; LysoPA(i-14:0/0:0); NAD; NADH; PA(i-14:0/a-13:0); PG(16:0/16:0); PGP(i-14:0/a-13:0); Phosphate; Pyrophosphate; Water

## References
PMID 16678169, PMID 21173190, PMID 22409430, PMID 16460752, PMID 24549054, PMID 7772607, PMID 14702039, PMID 17974005